One subsystem of Staphylococcus aureus subsp. aureus N315 (4less/SysBioProject), a genome-scale metabolic model of Staphylococcus aureus subsp. aureus N315: 9 reactions and 9 genes.

reaction | equation | compartment | EC | gene rule | PMID
Acetolactate synthase | H+ + 2 Pyruvate => (S)-2-Acetolactate + CO2 | cytosol | 2.2.1.6 | SA_RS10680 and (SA_RS10675 or SA_RS11560) | -
Acetohydroxy acid isomeroreductase | (S)-2-Acetolactate + H+ + NADPH => (R)-2,3-Dihydroxy-3-methylbutanoate + NADP+ | cytosol | - | SA_RS10685 | -
Hydroxymethylglutaryl CoA synthase (ir) | Acetoacetyl-CoA + Acetyl-CoA + H2O => CoA + H+ + Hydroxymethylglutaryl CoA | cytosol | - | SA_RS13375 | -
3-isopropylmalate dehydrogenase | 3-Carboxy-2-hydroxy-4-methylpentanoate + NAD+ => 3-Carboxy-4-methyl-2-oxopentanoate + H+ + NADH | cytosol | 1.1.1.85 | SA_RS10695 | -
2-Oxo-4-methyl-3-carboxypentanoate decarboxylation | 3-Carboxy-4-methyl-2-oxopentanoate + H+ => 4-Methyl-2-oxopentanoate + CO2 | cytosol | 1.1.1.85 | SA_RS10695 | -
3-isopropylmalate dehydratase | 3-Carboxy-2-hydroxy-4-methylpentanoate <=> 2-Isopropylmaleate + H2O | cytosol | 4.2.1.33 | leuD [SA_RS10705] and SA_RS10700 | -
2-isopropylmalate hydratase | 2-Isopropylmaleate + H2O <=> 3-Carboxy-3-hydroxy-4-methylpentanoate | cytosol | 4.2.1.33 | leuD [SA_RS10705] and SA_RS10700 | -
Ketol-acid reductoisomerase (2-Acetolactate) | (S)-2-Aceto-2-hydroxybutanoate + H+ + NADPH => (R)-2,3-Dihydroxy-3-methylpentanoate + NADP+ | cytosol | 1.1.1.86 | SA_RS10685 | -
Dihydroxy-acid dehydratase (2,3-dihydroxy-3-methylpentanoate) | (R)-2,3-Dihydroxy-3-methylpentanoate => (S)-3-Methyl-2-oxopentanoate + H2O | cytosol | 4.2.1.9 | SA_RS10670 | -

Subsystem: Valine, Leucine, and Isoleucine Metabolism